Path2Models BMID000000142430: Lysine degradation
Organism: Helicobacter pylori OK310
1 reaction and 1 gene.
The model assigns no subsystems; reactions are grouped by the KEGG pathway of their KEGG reaction, so a group may be only a fragment of its pathway. Arrows are two-way because the pipeline did not curate directions.

1. Acetyl-CoA:acetyl-CoA C-acetyltransferase, EC 2.3.1.16, 2.3.1.9
   CoA + acetoacetyl-CoA(4-) <-> 2 acetyl-CoA(4-)  (intracellular)
   Genes: HPOK310_0680
   KEGG R00238